Cornified envelope formation - Sphingomonas sp. CL5.1
KEGG pathway spcl04382
Organism: Sphingomonas sp. CL5.1 (Prokaryotes > Bacteria > Alphaproteobacteria > Sphingomonas)
Genes are placed on KEGG's reference pathway by orthology. The organism may not use every step.
Class: Organismal Systems > Development and regeneration

Genes:
  F9288_18965: aminotransferase class I/II-fold pyridoxal phosphate-dependent enzyme [K00654; EC 2.3.1.50]
  hutH (F9288_03180): (Genbank) histidine ammonia-lyase [K01745; EC 4.3.1.3]
